peptidoglycan biosynthesis III (mycobacteria) in an organism or community that the file does not name
Subsystem of Generated from BioCyc Pathway/Genome Database (streppneumo/isp), a genome-scale metabolic model of an organism or community that the file does not name. It holds 5 reactions.
The model file names no subsystems; reactions are grouped by the subsystem or pathway that their identifiers have in BiGG, VMH, KEGG or MetaCyc, so a group may be only a fragment of its pathway.

1. RXN-11028
   UDP-N-acetylmuramoyl-L-alanyl-D-glutamyl-meso-2,6-diaminopimelyl-D-alanyl-D-alanine: C41H61N9O28P2 + trans,octacis-decaprenyl phosphate: C50H81O4P → N-acetylmuramoyl-pentapeptide-diphospho-decaprenol: C82H131N7O23P2 + uridine-5'-monophosphate: C9H11N2O9P  (CCO-CYTOSOL)

2. RXN-11029
   N-acetylmuramoyl-pentapeptide-diphospho-decaprenol: C82H131N7O23P2 + UDP-N-acetyl-alpha-D-glucosamine: C17H25N3O17P2 → H+: H + N-acetylglucosamine--N-acetylmuramyl-(pentapeptide) pyrophosphoryl-decaprenol: C90H144N8O28P2 + UDP: C9H11N2O12P2  (CCO-CYTOSOL)

3. RXN-11301
   2 N-acetylglucosamine--N-acetylmuramyl-(pentapeptide) pyrophosphoryl-decaprenol: C90H144N8O28P2 → H+: H + a peptidoglycan dimer (mycobacteria): C130H206N16O49P2 + omega, mono-trans,octa-cis-decaprenyl diphosphate: C50H81O7P2  (CCO-CYTOSOL)

4. RXN-11031
   2 a peptidoglycan dimer (mycobacteria): C130H206N16O49P2 + 4 H2O: H2O → H+: H + a peptidoglycan with D,D cross-links (mycobacteria): C198H310N28O87P2 + 4 D-alanine: C3H7NO2 + omega, mono-trans,octa-cis-decaprenyl diphosphate: C50H81O7P2  (CCO-CYTOSOL)

5. RXN-11030
   2 a peptidoglycan dimer (mycobacteria): C130H206N16O49P2 + 4 H2O: H2O → H+: H + a peptidoglycan with L,D cross-links (mycobacteria): C198H310N28O87P2 + omega, mono-trans,octa-cis-decaprenyl diphosphate: C50H81O7P2 + 4 D-alanine: C3H7NO2  (CCO-CYTOSOL)